One subsystem of EMBL GEMs Prevotella ruminicola 23 Bryant 23, a genome-scale metabolic model of Prevotella ruminicola 23 Bryant 23: 20 reactions and 14 genes.
The model file names no subsystems; reactions are grouped by the subsystem or pathway that their identifiers have in BiGG, VMH, KEGG or MetaCyc, so a group may be only a fragment of its pathway.

reaction | equation | compartment | EC | gene rule | PMID
Acetylornithine deacetylase | N2-Acetyl-L-ornithine + H2O -> Acetate + Ornithine | cytosol | 3.5.1.16 | PRU_RS14985 [WP_013064815_1] | -
Ornithine carbamoyltransferase | Carbamoyl phosphate + Ornithine <-> L-Citrulline + H+ + Phosphate | cytosol | 2.1.3.3 | PRU_RS11385 [WP_013064249_1] | -
Argininosuccinate synthase | L-Aspartate + ATP + L-Citrulline -> AMP + N(omega)-(L-Arginino)succinate + H+ + Diphosphate | cytosol | 6.3.4.5 | PRU_RS11330 [WP_013063102_1] | -
Argininosuccinate lyase | N(omega)-(L-Arginino)succinate <-> L-Arginine + Fumarate | cytosol | 4.3.2.1 | argH [WP_013065001_1] | -
Arginine decarboxylase | L-Arginine + H+ -> Agmatine + CO2 | cytosol | 4.1.1.19 | speA [WP_013064814_1] | -
Ornithine transaminase | 2-Oxoglutarate + Ornithine -> L-Glutamate + L-Glutamate 5-semialdehyde | cytosol | 2.6.1.13 | PRU_RS11340 [WP_013065706_1] | -
L-glutamate 5-semialdehyde dehydratase (spontaneous) | L-Glutamate 5-semialdehyde -> 1-Pyrroline-5-carboxylate + H+ + H2O | cytosol | - | none (spontaneous) | -
Pyrroline-5-carboxylate reductase | 1-Pyrroline-5-carboxylate + 2 H+ + Nicotinamide adenine dinucleotide phosphate - reduced -> Nicotinamide adenine dinucleotide phosphate + L-Proline | cytosol | 1.5.1.2 | PRU_RS11345 [WP_013063049_1] | -
Pyrroline-5-carboxylate reductase(nadh) | 1-Pyrroline-5-carboxylate + 2 H+ + Nicotinamide adenine dinucleotide - reduced -> Nicotinamide adenine dinucleotide + L-Proline | cytosol | 1.5.99.8 | PRU_RS11345 [WP_013063049_1] | -
N-acetylglutamate synthase | Acetyl-CoA + L-Glutamate -> N-Acetyl-L-glutamate + Coenzyme A + H+ | cytosol | 2.3.1.1 | - | -
Acetylglutamate kinase | N-Acetyl-L-glutamate + ATP -> N-Acetyl-L-glutamyl 5-phosphate + ADP | cytosol | 2.7.2.8 | argB [WP_013063544_1] | -
N-acetyl-g-glutamyl-phosphate reductase | N-Acetyl-L-glutamate 5-semialdehyde + Nicotinamide adenine dinucleotide phosphate + Phosphate <-> N-Acetyl-L-glutamyl 5-phosphate + H+ + Nicotinamide adenine dinucleotide phosphate - reduced | cytosol | 1.2.1.38 | argC [WP_013063858_1] | -
Acetylornithine transaminase | N2-Acetyl-L-ornithine + 2-Oxoglutarate <-> N-Acetyl-L-glutamate 5-semialdehyde + L-Glutamate | cytosol | 2.6.1.11 | PRU_RS11340 [WP_013065706_1] | -
N-acetylornithine deacetylase | N-Acetyl-L-glutamate 5-semialdehyde + H2O -> Acetate + L-Glutamate 5-semialdehyde | cytosol | - | PRU_RS14985 [WP_013064815_1] | -
Glutamate 5-kinase | ATP + L-Glutamate -> ADP + L-Glutamate 5-phosphate | cytosol | 2.7.2.11 | proB [WP_013064408_1] | -
Glutamate-5-semialdehyde dehydrogenase | L-Glutamate 5-phosphate + H+ + Nicotinamide adenine dinucleotide phosphate - reduced -> L-Glutamate 5-semialdehyde + Nicotinamide adenine dinucleotide phosphate + Phosphate | cytosol | 1.2.1.41 | PRU_RS11375 [WP_013065166_1] | -
Glutamate 5 semialdehyde dehydrogenase | L-Glutamate 5-phosphate + H+ + Nicotinamide adenine dinucleotide - reduced -> L-Glutamate 5-semialdehyde + Nicotinamide adenine dinucleotide + Phosphate | cytosol | 1.2.1.41 | PRU_RS11375 [WP_013065166_1] | -
Aminopeptidase (pro-gly) | H2O + L-Prolinylglycine -> Glycine + L-Proline | cytosol | - | PRU_RS08040 [WP_013065490_1] | -
Arginine decarboxylase | L-Arginine + H+ -> Agmatine + CO2 | periplasm | 4.1.1.19 | speA [WP_013064814_1] | -
Carbamoyl-phosphate synthase (glutamine-hydrolysing) | 2 ATP + L-Glutamine + H2O + Bicarbonate -> 2 ADP + Carbamoyl phosphate + L-Glutamate + 2 H+ + Phosphate | cytosol | 6.3.5.5 | carB [WP_041385674_1] or (carA [WP_033150869_1] and carB [WP_041385674_1]) | -

Subsystem: Arginine and proline metabolism